Cardiolipin Biosynthesis CL(i-12:0/i-12:0/18:0/i-24:0) (SMP0375945)

Organism: Homo sapiens
Category: Metabolite Pathway / Metabolic

Summary:
Cardiolipin (CL) is an important component of the inner mitochondrial membrane where it constitutes about 20% of the total lipid composition. It is essential for the optimal function of numerous enzymes that are involved in mitochondrial energy metabolism (Wikipedia). Cardiolipin biosynthesis occurs mainly in the mitochondria, but there also exists an alternative synthesis route for CDP-diacylglycerol that takes place in the endoplasmic reticulum. This second route may supplement this pathway. All membrane-localized enzymes are coloured dark green in the image. First, dihydroxyacetone phosphate (or glycerone phosphate) from glycolysis is used by the cytosolic enzyme glycerol-3-phosphate dehydrogenase [NAD(+)] to synthesize sn-glycerol 3-phosphate. Second, the mitochondrial outer membrane enzyme glycerol-3-phosphate acyltransferase esterifies an acyl-group to the sn-1 position of sn-glycerol 3-phosphate to form 1-acyl-sn-glycerol 3-phosphate (lysophosphatidic acid or LPA). Third, the enzyme 1-acyl-sn-glycerol-3-phosphate acyltransferase converts LPA into phosphatidic acid (PA or 1,2-diacyl-sn-glycerol 3-phosphate) by esterifying an acyl-group to the sn-2 position of the glycerol backbone. PA is then transferred to the inner mitochondrial membrane to continue cardiolipin synthesis. Fourth, magnesium-dependent phosphatidate cytidylyltransferase catalyzes the conversion of PA into CDP-diacylglycerol. Fifth, CDP-diacylglycerol--glycerol-3-phosphate 3-phosphatidyltransferase synthesizes phosphatidylglycerophosphate (PGP). Sixth, phosphatidylglycerophosphatase and protein-tyrosine phosphatase dephosphorylates PGP to form phosphatidylglycerol (PG). Last, cardiolipin synthase catalyzes the synthesis of cardiolipin by transferring a phosphatidyl group from a second CDP-diacylglycerol to PG. It requires a divalent metal cation cofactor.

Proteins:
Glycerol-3-phosphate dehydrogenase [NAD(+)], cytoplasmic (GPD1, P21695); 1-Acyl-sn-glycerol-3-phosphate acyltransferase epsilon (AGPAT5, Q9NUQ2); Phosphatidate cytidylyltransferase 2 (CDS2, O95674); CDP-diacylglycerol--glycerol-3-phosphate 3-phosphatidyltransferase, mitochondrial (PGS1, Q32NB8); Phosphatidylglycerophosphatase and protein-tyrosine phosphatase 1 (PTPMT1, Q8WUK0); Cardiolipin synthase (CRLS1, Q9UJA2); Glycerol-3-phosphate acyltransferase

Genes in the diagram:
GPAM

Metabolites:
CDP-DG(i-12:0/i-12:0); Coenzyme A; Cytidine monophosphate; Cytidine triphosphate; Dihydroxyacetone phosphate; Glycerol 3-phosphate; Hydrogen Ion; Isododecanoyl-CoA; LysoPA(i-12:0/0:0); NAD; NADH; PA(i-12:0/i-12:0); PG(16:0/16:0); PGP(i-12:0/i-12:0); Phosphate; Pyrophosphate; Water

Reactions among these elements:
1. Dihydroxyacetone phosphate + NADH => Glycerol 3-phosphate + NAD; catalysed by Glycerol-3-phosphate dehydrogenase [NAD(+)], cytoplasmic (GPD1)
2. Isododecanoyl-CoA + Glycerol 3-phosphate => Coenzyme A + LysoPA(i-12:0/0:0); catalysed by Glycerol-3-phosphate acyltransferase (GPAM)
3. LysoPA(i-12:0/0:0) + Isododecanoyl-CoA => PA(i-12:0/i-12:0) + Coenzyme A; catalysed by 1-Acyl-sn-glycerol-3-phosphate acyltransferase epsilon (AGPAT5)
4. Cytidine triphosphate + PA(i-12:0/i-12:0) => Pyrophosphate + CDP-DG(i-12:0/i-12:0); catalysed by Phosphatidate cytidylyltransferase 2 (CDS2)
5. CDP-DG(i-12:0/i-12:0) + Glycerol 3-phosphate => PGP(i-12:0/i-12:0) + Cytidine monophosphate; catalysed by CDP-diacylglycerol--glycerol-3-phosphate 3-phosphatidyltransferase, mitochondrial (PGS1)

References:
PMID 16678169, PMID 21173190, PMID 22409430, PMID 18238778, PMID 16460752, PMID 24549054, PMID 7772607, PMID 14702039, PMID 17974005